# Biosynthesis of secondary metabolites - Bacillus wiedmannii (part 3 of 3)
KEGG pathway bwd01110
Organism: Bacillus wiedmannii (Prokaryotes > Bacteria > Bacilli > Bacillus)
The steps and any description are KEGG's general ones. This genome's genes are matched to them by orthology.

[Further reactions]
  Phosphatidate <=> CDP-diacylglycerol. CTP + Phosphatidate <=> Diphosphate + CDP-diacylglycerol (R01799, EC 2.7.7.41). Catalysed by phosphatidate cytidylyltransferase: CT694_20580.
  Phosphatidate <=> 1-Acyl-sn-glycerol 3-phosphate. Phosphatidate + CoA <=> 1-Acyl-sn-glycerol 3-phosphate + Acyl-CoA (R02241, EC 2.3.1.51). Catalysed by 1-acyl-sn-glycerol-3-phosphate acyltransferase: CT694_01195, CT694_11905.
  Phosphatidylcholine <=> 1,2-Diacyl-sn-glycerol. Phosphatidylcholine + H2O <=> 1,2-Diacyl-sn-glycerol + Choline phosphate (R01312, EC 3.1.4.3). Catalysed by phospholipase C: CT694_03800.
  1,2-Diacyl-sn-glycerol <=> Phosphatidate. ATP + 1,2-Diacyl-sn-glycerol <=> ADP + Phosphatidate (R02240, EC 2.7.1.107). Catalysed by diacylglycerol kinase (ATP): CT694_01945.
  Phosphatidylethanolamine <=> 1,2-Diacyl-sn-glycerol. Phosphatidylethanolamine + H2O <=> 1,2-Diacyl-sn-glycerol + Ethanolamine phosphate (R02052, EC 3.1.4.3). Catalysed by phospholipase C: CT694_03800.
  ADP <=> ATP. ATP + NDP <=> ADP + Nucleoside triphosphate (R00331, EC 2.7.4.6). Catalysed by nucleoside-diphosphate kinase: CT694_08385.
  L-Ornithine <=> L-Glutamate 5-semialdehyde. L-Ornithine + 2-Oxoglutarate <=> L-Glutamate 5-semialdehyde + L-Glutamate (R00667, EC 2.6.1.13). Catalysed by ornithine--oxo-acid transaminase: CT694_06265.
  L-Glutamate 5-semialdehyde <=> L-Glutamyl 5-phosphate. L-Glutamate 5-semialdehyde + Orthophosphate + NADP+ <=> L-Glutamyl 5-phosphate + NADPH + H+ (R03313, EC 1.2.1.41). Catalysed by glutamate-5-semialdehyde dehydrogenase: CT694_15965.
  N-Acetyl-L-glutamate 5-semialdehyde <=> N-Acetyl-L-glutamate 5-phosphate. N-Acetyl-L-glutamate 5-semialdehyde + Orthophosphate + NADP+ <=> N-Acetyl-L-glutamate 5-phosphate + NADPH + H+ (R03443, EC 1.2.1.38). Catalysed by N-acetyl-gamma-glutamyl-phosphate reductase: CT694_22245.
  S-Adenosylmethioninamine + Putrescine <=> Spermidine. S-Adenosylmethioninamine + Putrescine <=> 5'-Methylthioadenosine + Spermidine (R01920, EC 2.5.1.16). Catalysed by spermidine synthase: speE (CT694_28035), CT694_28865.
  sn-Glycerol 3-phosphate <=> Glycerone phosphate. sn-Glycerol 3-phosphate + NAD+ <=> Glycerone phosphate + NADH + H+ (R00842, EC 1.1.1.94). Catalysed by glycerol-3-phosphate dehydrogenase (NAD(P)+): CT694_08335.
  sn-Glycerol 3-phosphate <=> Glycerone phosphate. sn-Glycerol 3-phosphate + NADP+ <=> Glycerone phosphate + NADPH + H+ (R00844, EC 1.1.1.94). Catalysed by glycerol-3-phosphate dehydrogenase (NAD(P)+): CT694_08335.
  sn-Glycerol 3-phosphate <=> Glycerone phosphate. sn-Glycerol 3-phosphate + FAD <=> Glycerone phosphate + FADH2 (R00848, EC 1.1.5.3). Catalysed by glycerol-3-phosphate dehydrogenase: CT694_05675.
  sn-Glycerol 3-phosphate <=> 1-Acyl-sn-glycerol 3-phosphate. Acyl phosphate + sn-Glycerol 3-phosphate <=> 1-Acyl-sn-glycerol 3-phosphate + Orthophosphate (R12241, EC 2.3.1.275). Catalysed by acyl phosphate:glycerol-3-phosphate acyltransferase: CT694_19175.
  D-Ribulose 5-phosphate <=> D-Xylulose 5-phosphate (R01529, EC 5.1.3.1). Catalysed by ribulose-phosphate 3-epimerase: CT694_20775.
  2-Polyprenyl-6-methoxy-1,4-benzoquinone <=> 2-Polyprenyl-3-methyl-6-methoxy-1,4-benzoquinone. 2-Polyprenyl-6-methoxy-1,4-benzoquinone + S-Adenosyl-L-methionine <=> 2-Polyprenyl-3-methyl-6-methoxy-1,4-benzoquinone + S-Adenosyl-L-homocysteine (R08774). Catalysed by demethylmenaquinone methyltransferase / 2-methoxy-6-polyprenyl-1,4-benzoquinol methylase: CT694_08375.
  D-Fructose 6-phosphate <=> D-Fructose 1,6-bisphosphate. ATP + D-Fructose 6-phosphate <=> ADP + D-Fructose 1,6-bisphosphate (R00756, EC 2.7.1.11). Catalysed by 6-phosphofructokinase 1: pfkA (CT694_24570).
  D-Fructose 1,6-bisphosphate <=> Glycerone phosphate + D-Glyceraldehyde 3-phosphate (R01068, EC 4.1.2.13). Catalysed by fructose-bisphosphate aldolase, class II: fba (CT694_28680).
  D-Glyceraldehyde 3-phosphate <=> Glycerone phosphate (R01015, EC 5.3.1.1). Catalysed by triosephosphate isomerase (TIM): CT694_27635.
  D-Glyceraldehyde 3-phosphate <=> 3-Phospho-D-glyceroyl phosphate. D-Glyceraldehyde 3-phosphate + Orthophosphate + NAD+ <=> 3-Phospho-D-glyceroyl phosphate + NADH + H+ (R01061, EC 1.2.1.12, 1.2.1.59). Catalysed by glyceraldehyde 3-phosphate dehydrogenase (phosphorylating): gap (CT694_27645); glyceraldehyde-3-phosphate dehydrogenase (NAD(P)+) (phosphorylating): CT694_24480.
  D-Glyceraldehyde 3-phosphate <=> 3-Phospho-D-glyceroyl phosphate. D-Glyceraldehyde 3-phosphate + Orthophosphate + NADP+ <=> 3-Phospho-D-glyceroyl phosphate + NADPH + H+ (R01063, EC 1.2.1.59). Catalysed by glyceraldehyde-3-phosphate dehydrogenase (NAD(P)+) (phosphorylating): CT694_24480.
  D-Glyceraldehyde 3-phosphate + D-Fructose 6-phosphate <=> D-Erythrose 4-phosphate + D-Xylulose 5-phosphate. D-Fructose 6-phosphate + D-Glyceraldehyde 3-phosphate <=> D-Erythrose 4-phosphate + D-Xylulose 5-phosphate (R01067, EC 2.2.1.1). Catalysed by transketolase: tkt (CT694_19570).
  D-Glyceraldehyde 3-phosphate + Sedoheptulose 7-phosphate <=> D-Xylulose 5-phosphate + D-Ribose 5-phosphate. Sedoheptulose 7-phosphate + D-Glyceraldehyde 3-phosphate <=> D-Ribose 5-phosphate + D-Xylulose 5-phosphate (R01641, EC 2.2.1.1). Catalysed by transketolase: tkt.
  D-Ribose 5-phosphate <=> 5-Phospho-alpha-D-ribose 1-diphosphate. ATP + D-Ribose 5-phosphate <=> AMP + 5-Phospho-alpha-D-ribose 1-diphosphate (R01049, EC 2.7.6.1). Catalysed by ribose-phosphate pyrophosphokinase: CT694_00295.
  D-Ribose 5-phosphate <=> D-Ribulose 5-phosphate (R01056, EC 5.3.1.6). Catalysed by ribose 5-phosphate isomerase A: CT694_10335, CT694_14880; ribose 5-phosphate isomerase B: rpiB (CT694_28585).
  D-Glyceraldehyde 3-phosphate + Sedoheptulose 7-phosphate <=> D-Erythrose 4-phosphate + D-Fructose 6-phosphate. Sedoheptulose 7-phosphate + D-Glyceraldehyde 3-phosphate <=> D-Erythrose 4-phosphate + D-Fructose 6-phosphate (R08575, EC 2.2.1.2). Catalysed by transaldolase: fsa (CT694_03775), fsa (CT694_17900).
  D-Fructose 6-phosphate <=> D-Fructose 1,6-bisphosphate. D-Fructose 1,6-bisphosphate + H2O <=> D-Fructose 6-phosphate + Orthophosphate (R00762, EC 3.1.3.11). Catalysed by fructose-1,6-bisphosphatase II: glpX (CT694_26535), glpX (CT694_28670).
  2-Oxoadipate <=> Glutaryl-CoA. 2-Oxoadipate + CoA + NAD+ <=> Glutaryl-CoA + CO2 + NADH + H+ (R01933, EC 1.2.1.-). Catalysed by dihydrolipoyl dehydrogenase: lpdA; 2-oxoglutarate dehydrogenase E2 component (dihydrolipoamide succinyltransferase): CT694_06815.
  Indole <=> L-Tryptophan. L-Serine + Indole <=> L-Tryptophan + H2O (R00674, EC 4.2.1.20). Catalysed by tryptophan synthase alpha chain: CT694_06735; tryptophan synthase beta chain: trpB.
  S-Adenosyl-L-methionine <=> S-Adenosylmethioninamine. S-Adenosyl-L-methionine + H+ <=> S-Adenosylmethioninamine + CO2 (R00178, EC 4.1.1.50). Catalysed by S-adenosylmethionine decarboxylase: CT694_24470, CT694_28040.
  2,3,4,5-Tetrahydrodipicolinate <=> N-Acetyl-L-2-amino-6-oxopimelate. 2,3,4,5-Tetrahydrodipicolinate + Acetyl-CoA + H2O <=> N-Acetyl-L-2-amino-6-oxopimelate + CoA (R04364, EC 2.3.1.89). Catalysed by tetrahydrodipicolinate N-acetyltransferase: dapD (CT694_21410).
  L-Arginine <=> Urea + L-Ornithine. L-Arginine + H2O <=> L-Ornithine + Urea (R00551, EC 3.5.3.1). Catalysed by arginase: rocF (CT694_00955), rocF (CT694_30415).
  L-Arginine <=> L-Citrulline. L-Arginine + H2O <=> L-Citrulline + Ammonia (R00552, EC 3.5.3.6). Catalysed by arginine deiminase: arcA (CT694_32365).
  L-Arginine <=> Agmatine. L-Arginine <=> Agmatine + CO2 (R00566, EC 4.1.1.19). Catalysed by arginine decarboxylase: CT694_21295.
  Agmatine <=> Putrescine. Agmatine + H2O <=> Putrescine + Urea (R01157, EC 3.5.3.11). Catalysed by agmatinase: speB (CT694_28860).
  Agmatine <=> N-Carbamoylputrescine. Agmatine + H2O <=> N-Carbamoylputrescine + Ammonia (R01416, EC 3.5.3.12). Catalysed by agmatine deiminase: CT694_18370.
  Prephenate <=> 3-(4-Hydroxyphenyl)pyruvate. Prephenate + NAD+ <=> 3-(4-Hydroxyphenyl)pyruvate + CO2 + NADH + H+ (R01728, EC 1.3.1.12). Catalysed by prephenate dehydrogenase: CT694_15780.
  Isocitrate <=> Oxalosuccinate. Isocitrate + NADP+ <=> Oxalosuccinate + NADPH + H+ (R01899, EC 1.1.1.42). Catalysed by isocitrate dehydrogenase: CT694_24535.
  Oxalosuccinate <=> 2-Oxoglutarate. Oxalosuccinate <=> 2-Oxoglutarate + CO2 (R00268, EC 1.1.1.42). Catalysed by isocitrate dehydrogenase: CT694_24535.
  (S)-Malate <=> Oxaloacetate. (S)-Malate + Quinone <=> Oxaloacetate + Hydroquinone (R00361, EC 1.1.5.4). Catalysed by malate dehydrogenase (quinone): CT694_15880.
  (S)-Malate <=> Fumarate. (S)-Malate <=> Fumarate + H2O (R01082, EC 4.2.1.2). Catalysed by fumarate hydratase, class I: CT694_02500; fumarate hydratase, class II: fumC (CT694_09445).
  D-Glucose 1-phosphate <=> alpha-D-Glucose 6-phosphate (R00959, EC 5.4.2.2). Catalysed by phosphoglucomutase: CT694_26320.
  alpha-D-Glucose 6-phosphate <=> beta-D-Glucose 6-phosphate (R02739, EC 5.3.1.9). Catalysed by glucose-6-phosphate isomerase: CT694_26215.
  beta-D-Glucose 6-phosphate <=> D-Glucono-1,5-lactone 6-phosphate. beta-D-Glucose 6-phosphate + NADP+ <=> D-Glucono-1,5-lactone 6-phosphate + NADPH + H+ (R02736, EC 1.1.1.363, 1.1.1.49). Catalysed by glucose-6-phosphate 1-dehydrogenase: CT694_17910.
  D-Glucono-1,5-lactone 6-phosphate <=> 6-Phospho-D-gluconate. D-Glucono-1,5-lactone 6-phosphate + H2O <=> 6-Phospho-D-gluconate (R02035, EC 3.1.1.31). Catalysed by 6-phosphogluconolactonase: CT694_17890.
  6-Phospho-D-gluconate <=> D-Ribulose 5-phosphate. 6-Phospho-D-gluconate + NADP+ <=> D-Ribulose 5-phosphate + CO2 + NADPH + H+ (R01528, EC 1.1.1.44). Catalysed by 6-phosphogluconate dehydrogenase: gnd (CT694_12065), gnd (CT694_17905).
  6-Phospho-D-gluconate <=> D-Ribulose 5-phosphate. 6-Phospho-D-gluconate + NAD+ <=> D-Ribulose 5-phosphate + CO2 + NADH + H+ (R10221, EC 1.1.1.343). Catalysed by 6-phosphogluconate dehydrogenase: gnd.
  beta-D-Glucose 6-phosphate <=> D-Glucono-1,5-lactone 6-phosphate. beta-D-Glucose 6-phosphate + NAD+ <=> D-Glucono-1,5-lactone 6-phosphate + NADH + H+ (R10907, EC 1.1.1.363). Catalysed by glucose-6-phosphate 1-dehydrogenase: CT694_17910.
  alpha-D-Glucose 6-phosphate <=> beta-D-Fructose 6-phosphate (R02740, EC 5.3.1.9). Catalysed by glucose-6-phosphate isomerase: CT694_26215.
  alpha-D-Glucose 6-phosphate <=> D-Fructose 6-phosphate (R13199, EC 5.3.1.9). Catalysed by glucose-6-phosphate isomerase: CT694_26215.
  D-Glucose 1-phosphate <=> D-Glucose 6-phosphate (R08639, EC 5.4.2.2). Catalysed by phosphoglucomutase: CT694_26320.
  D-Glucose 6-phosphate <=> D-Glucose. ATP + D-Glucose <=> ADP + D-Glucose 6-phosphate (R00299, EC 2.7.1.2). Catalysed by glucokinase: CT694_09765, CT694_22935.
  D-Gluconic acid <=> 6-Phospho-D-gluconate. ATP + D-Gluconic acid <=> ADP + 6-Phospho-D-gluconate (R01737, EC 2.7.1.12). Catalysed by gluconokinase: gntK (CT694_12055), gntK (CT694_17895).
  D-Glucose 6-phosphate <=> D-Fructose 6-phosphate (R00771, EC 5.3.1.9). Catalysed by glucose-6-phosphate isomerase: CT694_26215.
  1D-myo-Inositol 3-phosphate <=> myo-Inositol. 1D-myo-Inositol 3-phosphate + H2O <=> myo-Inositol + Orthophosphate (R01187, EC 3.1.3.25). Catalysed by myo-inositol-1(or 4)-monophosphatase: CT694_21275.
  myo-Inositol <=> 2,4,6/3,5-Pentahydroxycyclohexanone. myo-Inositol + NAD+ <=> 2,4,6/3,5-Pentahydroxycyclohexanone + NADH + H+ (R01183, EC 1.1.1.18). Catalysed by myo-inositol 2-dehydrogenase / D-chiro-inositol 1-dehydrogenase: iolG (CT694_31550).
  Starch <=> D-Glucose 1-phosphate. Starch + Orthophosphate <=> Amylose + D-Glucose 1-phosphate (R02111, EC 2.4.1.1). Catalysed by glycogen phosphorylase: CT694_26015; pullulanase: pulA (CT694_14585), pulA (CT694_25160).
  Starch <=> Maltose + Dextrin. Starch <=> Dextrin + Maltose (R02112, EC 3.2.1.1, 3.2.1.133). Catalysed by alpha-amylase: CT694_18345; cyclomaltodextrinase / maltogenic alpha-amylase / neopullulanase: CT694_21595.
  Maltodextrin <=> Maltose. Maltodextrin + H2O <=> Maltose (R11262, EC 3.2.1.1, 3.2.1.133). Catalysed by alpha-amylase: CT694_18345; cyclomaltodextrinase / maltogenic alpha-amylase / neopullulanase: CT694_21595.
  L-Homoserine <=> O-Succinyl-L-homoserine. Succinyl-CoA + L-Homoserine <=> CoA + O-Succinyl-L-homoserine (R01777, EC 2.3.1.46). Catalysed by homoserine O-acetyltransferase/O-succinyltransferase: CT694_25320; homoserine O-succinyltransferase/O-acetyltransferase: CT694_29035.
  O-Succinyl-L-homoserine <=> Succinate + L-Cystathionine. O-Succinyl-L-homoserine + L-Cysteine <=> L-Cystathionine + Succinate (R03260, EC 2.5.1.48). Catalysed by cystathionine gamma-synthase: CT694_22900.
  Succinate <=> Succinyl-CoA. ATP + Succinate + CoA <=> ADP + Orthophosphate + Succinyl-CoA (R00405, EC 6.2.1.5). Catalysed by succinyl-CoA synthetase alpha subunit: CT694_20645; succinyl-CoA synthetase beta subunit: CT694_20650.
  Succinate <=> Fumarate. Quinone + Succinate <=> Hydroquinone + Fumarate (R02164, EC 1.3.5.1). Catalysed by succinate dehydrogenase flavoprotein subunit: CT694_24155; succinate dehydrogenase iron-sulfur subunit: CT694_24150; succinate dehydrogenase cytochrome b subunit: CT694_24160.
  Succinate <=> Succinyl-CoA. Succinyl-CoA + Acetate <=> Acetyl-CoA + Succinate (R10343, EC 2.8.3.18). Catalysed by succinyl-CoA:acetate CoA-transferase: CT694_09975.
  L-Threonine <=> 2-Oxobutanoate. L-Threonine <=> 2-Oxobutanoate + Ammonia (R00996, EC 4.3.1.19). Catalysed by threonine dehydratase: CT694_09925, CT694_12985, CT694_32005, CT694_32275.
  Penicillin <=> 6-Aminopenicillanate. Penicillin + H2O <=> Carboxylate + 6-Aminopenicillanate (R02170, EC 3.5.1.11). Catalysed by penicillin G amidase: CT694_17345; penicillin V amidase: CT694_20300.
  Penicillin <=> Penicilloic acid. Penicillin + H2O <=> Penicilloic acid (R06363, EC 3.5.2.6). Catalysed by beta-lactamase class A: CT694_05035, CT694_13220, CT694_14545, CT694_30275.
  Fe-coproporphyrin III <=> Coproporphyrin III. Fe-coproporphyrin III + 2 H+ <=> Coproporphyrin III + Fe2+ (R11329, EC 4.99.1.9). Catalysed by protoporphyrin/coproporphyrin ferrochelatase: hemH.
  Aminofructose 6-phosphate <=> Iminoerythrose 4-phosphate. Aminofructose 6-phosphate + D-Ribose 5-phosphate <=> Iminoerythrose 4-phosphate + Sedoheptulose 7-phosphate (R06590, EC 2.2.1.1). Catalysed by transketolase: tkt.
  AMP <=> ADP. ATP + AMP <=> 2 ADP (R00127, EC 2.7.4.3). Catalysed by adenylate kinase: CT694_00785.
  IMP <=> 1-(5'-Phosphoribosyl)-5-formamido-4-imidazolecarboxamide. IMP + H2O <=> 1-(5'-Phosphoribosyl)-5-formamido-4-imidazolecarboxamide (R01127, EC 3.5.4.10). Catalysed by phosphoribosylaminoimidazolecarboxamide formyltransferase / IMP cyclohydrolase: purH (CT694_01815).
  IMP <=> Xanthosine 5'-phosphate. IMP + NAD+ + H2O <=> Xanthosine 5'-phosphate + NADH + H+ (R01130, EC 1.1.1.205). Catalysed by IMP dehydrogenase: CT694_00065.
  Xanthosine 5'-phosphate <=> Xanthine. Xanthosine 5'-phosphate + Diphosphate <=> Xanthine + 5-Phospho-alpha-D-ribose 1-diphosphate (R02142, EC 2.4.2.22, 2.4.2.8). Catalysed by hypoxanthine phosphoribosyltransferase: hpt (CT694_00375), hpt (CT694_25775); xanthine phosphoribosyltransferase: CT694_08655.
  Xanthosine 5'-phosphate <=> Xanthosine. Xanthosine 5'-phosphate + H2O <=> Xanthosine + Orthophosphate (R02719, EC 3.1.3.5). Catalysed by 5'-nucleotidase: CT694_22075; 5'-nucleotidase / UDP-sugar diphosphatase: CT694_16595.
  Xanthosine <=> Xanthine. Xanthosine + H2O <=> Xanthine + D-Ribose (R02143, EC 3.2.2.1). Catalysed by purine nucleosidase: CT694_15405, CT694_18890, CT694_27620, CT694_30660.
  Xanthosine <=> Xanthine. Xanthosine + Orthophosphate <=> Xanthine + alpha-D-Ribose 1-phosphate (R02297, EC 2.4.2.1). Catalysed by purine-nucleoside phosphorylase: CT694_22005; purine-nucleoside phosphorylase: deoD (CT694_08125).
  L-Asparagine <=> L-Aspartate. ATP + L-Aspartate + Ammonia <=> AMP + Diphosphate + L-Asparagine (R00483, EC 6.3.1.1). Catalysed by aspartate--ammonia ligase: CT694_09640.
  L-Asparagine <=> L-Aspartate. L-Asparagine + H2O <=> L-Aspartate + Ammonia (R00485, EC 3.5.1.1). Catalysed by L-asparaginase: CT694_08285.
  Sulfate <=> Adenylyl sulfate. ATP + Sulfate <=> Diphosphate + Adenylyl sulfate (R00529, EC 2.7.7.4). Catalysed by sulfate adenylyltransferase: sat (CT694_07920).
  L-Asparagine <=> L-Aspartate. ATP + L-Aspartate + L-Glutamine + H2O <=> AMP + Diphosphate + L-Asparagine + L-Glutamate (R00578, EC 6.3.5.4). Catalysed by asparagine synthase (glutamine-hydrolysing): asnB (CT694_06280), asnB (CT694_09395), asnB (CT694_11955), asnB (CT694_31225).
  N-Acetylornithine <=> L-Ornithine. N-Acetylornithine + H2O <=> Acetate + L-Ornithine (R00669, EC 3.5.1.16). Catalysed by acetylornithine deacetylase: CT694_12185.
  (S)-Lactate <=> Pyruvate. (S)-Lactate + NAD+ <=> Pyruvate + NADH + H+ (R00703, EC 1.1.1.27). Catalysed by L-lactate dehydrogenase: CT694_10535, CT694_26055, CT694_31985.
  Ethanol <=> Acetaldehyde. Ethanol + NAD+ <=> Acetaldehyde + NADH + H+ (R00754, EC 1.1.1.1). Catalysed by S-(hydroxymethyl)glutathione dehydrogenase / alcohol dehydrogenase: CT694_16570; acetaldehyde dehydrogenase / alcohol dehydrogenase: CT694_23480, CT694_31910; alcohol dehydrogenase, propanol-preferring: CT694_12030.
  5-Phosphoribosylamine <=> 5-Phospho-alpha-D-ribose 1-diphosphate. 5-Phosphoribosylamine + Diphosphate + L-Glutamate <=> L-Glutamine + 5-Phospho-alpha-D-ribose 1-diphosphate + H2O (R01072, EC 2.4.2.14). Catalysed by amidophosphoribosyltransferase: CT694_01800.
  L-Leucine <=> 4-Methyl-2-oxopentanoate. L-Leucine + H2O + NAD+ <=> 4-Methyl-2-oxopentanoate + Ammonia + NADH + H+ (R01088, EC 1.4.1.9). Catalysed by leucine dehydrogenase: CT694_22420.
  L-Leucine <=> 4-Methyl-2-oxopentanoate. L-Leucine + 2-Oxoglutarate <=> 4-Methyl-2-oxopentanoate + L-Glutamate (R01090, EC 2.6.1.42). Catalysed by branched-chain amino acid aminotransferase: CT694_07485, CT694_09900.
  Butanoyl-CoA <=> Crotonoyl-CoA. Butanoyl-CoA + FAD <=> FADH2 + Crotonoyl-CoA (R01175, EC 1.3.8.1). Catalysed by butyryl-CoA dehydrogenase: CT694_28710.
  alpha-D-Glucose <=> beta-D-Glucose (R01602, EC 5.1.3.3). Catalysed by aldose 1-epimerase: CT694_29670.
  beta-D-Glucose <=> beta-D-Glucose 6-phosphate. ATP + beta-D-Glucose <=> ADP + beta-D-Glucose 6-phosphate (R01600, EC 2.7.1.2). Catalysed by glucokinase: CT694_09765, CT694_22935.
  Apo-[acyl-carrier protein] <=> Acyl-carrier protein. CoA + Apo-[acyl-carrier protein] <=> Adenosine 3',5'-bisphosphate + Acyl-carrier protein (R01625, EC 2.7.8.7). Catalysed by holo-[acyl-carrier protein] synthase: CT694_01380.
  alpha-D-Glucose <=> alpha-D-Glucose 6-phosphate. ATP + alpha-D-Glucose <=> ADP + alpha-D-Glucose 6-phosphate (R01786, EC 2.7.1.2). Catalysed by glucokinase: CT694_09765, CT694_22935.
  N-Acetylornithine <=> N-Acetyl-L-glutamate 5-semialdehyde. N-Acetylornithine + 2-Oxoglutarate <=> N-Acetyl-L-glutamate 5-semialdehyde + L-Glutamate (R02283, EC 2.6.1.11). Catalysed by acetylornithine/N-succinyldiaminopimelate aminotransferase: CT694_16150, CT694_22230.
  N6-Acetyl-LL-2,6-diaminoheptanedioate <=> LL-2,6-Diaminoheptanedioate. N6-Acetyl-LL-2,6-diaminoheptanedioate + H2O <=> Acetate + LL-2,6-Diaminoheptanedioate (R02733, EC 3.5.1.47). Catalysed by N-acetyldiaminopimelate deacetylase: CT694_21405.
  (R,R)-Butane-2,3-diol <=> (R)-Acetoin. (R,R)-Butane-2,3-diol + NAD+ <=> (R)-Acetoin + NADH + H+ (R02946, EC 1.1.1.4). Catalysed by (R,R)-butanediol dehydrogenase / meso-butanediol dehydrogenase / diacetyl reductase: CT694_03790.
  (S)-3-Hydroxybutanoyl-CoA <=> Crotonoyl-CoA. (S)-3-Hydroxybutanoyl-CoA <=> Crotonoyl-CoA + H2O (R03026, EC 4.2.1.150). Catalysed by short-chain-enoyl-CoA hydratase: CT694_13360, CT694_15860, CT694_31460.
  (S)-2-Methylbutanoyl-CoA <=> 2-Methylbut-2-enoyl-CoA. (S)-2-Methylbutanoyl-CoA + Acceptor <=> 2-Methylbut-2-enoyl-CoA + Reduced acceptor (R03172, EC 1.3.8.1). Catalysed by butyryl-CoA dehydrogenase: CT694_28710.
  Links (S)-2-Methylbutanoyl-CoA and CoA. (S)-2-Methylbutanoyl-CoA + Enzyme N6-(dihydrolipoyl)lysine <=> CoA + [Dihydrolipoyllysine-residue (2-methylpropanoyl)transferase] S-(2-methylbutanoyl)dihydrolipoyllysine (R03174, EC 2.3.1.168). Catalysed by 2-oxoisovalerate dehydrogenase E2 component (dihydrolipoyl transacylase): CT694_22395.
  5-Phosphoribosylamine <=> 5'-Phosphoribosylglycinamide. ATP + 5-Phosphoribosylamine + Glycine <=> ADP + Orthophosphate + 5'-Phosphoribosylglycinamide (R04144, EC 6.3.4.13). Catalysed by phosphoribosylamine---glycine ligase: CT694_01820.
  5'-Phosphoribosylglycinamide <=> 5'-Phosphoribosyl-N-formylglycinamide. 10-Formyltetrahydrofolate + 5'-Phosphoribosylglycinamide <=> Tetrahydrofolate + 5'-Phosphoribosyl-N-formylglycinamide (R04325, EC 2.1.2.2). Catalysed by phosphoribosylglycinamide formyltransferase 1: CT694_01810.
  5'-Phosphoribosyl-N-formylglycinamide <=> 2-(Formamido)-N1-(5'-phosphoribosyl)acetamidine. ATP + 5'-Phosphoribosyl-N-formylglycinamide + L-Glutamine + H2O <=> ADP + Orthophosphate + 2-(Formamido)-N1-(5'-phosphoribosyl)acetamidine + L-Glutamate (R04463, EC 6.3.5.3). Catalysed by phosphoribosylformylglycinamidine synthase subunit PurS: CT694_01785; phosphoribosylformylglycinamidine synthase subunit PurQ / glutaminase: CT694_01790; phosphoribosylformylglycinamidine synthase subunit PurL: CT694_01795.
  2-(Formamido)-N1-(5'-phosphoribosyl)acetamidine <=> Aminoimidazole ribotide. ATP + 2-(Formamido)-N1-(5'-phosphoribosyl)acetamidine <=> ADP + Orthophosphate + Aminoimidazole ribotide (R04208, EC 6.3.3.1). Catalysed by phosphoribosylformylglycinamidine cyclo-ligase: CT694_01805.
  Aminoimidazole ribotide <=> 5-Carboxyamino-1-(5-phospho-D-ribosyl)imidazole. ATP + Aminoimidazole ribotide + HCO3- <=> ADP + Orthophosphate + 5-Carboxyamino-1-(5-phospho-D-ribosyl)imidazole (R07404, EC 6.3.4.18). Catalysed by 5-(carboxyamino)imidazole ribonucleotide synthase: CT694_01770.
  5-Carboxyamino-1-(5-phospho-D-ribosyl)imidazole <=> 1-(5-Phospho-D-ribosyl)-5-amino-4-imidazolecarboxylate (R07405, EC 5.4.99.18). Catalysed by 5-(carboxyamino)imidazole ribonucleotide mutase: purE (CT694_01765).
  1-(5-Phospho-D-ribosyl)-5-amino-4-imidazolecarboxylate <=> 1-(5'-Phosphoribosyl)-5-amino-4-(N-succinocarboxamide)-imidazole. ATP + 1-(5-Phospho-D-ribosyl)-5-amino-4-imidazolecarboxylate + L-Aspartate <=> ADP + Orthophosphate + 1-(5'-Phosphoribosyl)-5-amino-4-(N-succinocarboxamide)-imidazole (R04591, EC 6.3.2.6). Catalysed by phosphoribosylaminoimidazole-succinocarboxamide synthase: CT694_01780.
  1-(5'-Phosphoribosyl)-5-amino-4-(N-succinocarboxamide)-imidazole <=> 1-(5'-Phosphoribosyl)-5-amino-4-imidazolecarboxamide. 1-(5'-Phosphoribosyl)-5-amino-4-(N-succinocarboxamide)-imidazole <=> Fumarate + 1-(5'-Phosphoribosyl)-5-amino-4-imidazolecarboxamide (R04559, EC 4.3.2.2). Catalysed by adenylosuccinate lyase: CT694_01775.
  1-(5'-Phosphoribosyl)-5-amino-4-imidazolecarboxamide <=> 1-(5'-Phosphoribosyl)-5-formamido-4-imidazolecarboxamide. 10-Formyltetrahydrofolate + 1-(5'-Phosphoribosyl)-5-amino-4-imidazolecarboxamide <=> Tetrahydrofolate + 1-(5'-Phosphoribosyl)-5-formamido-4-imidazolecarboxamide (R04560, EC 2.1.2.3). Catalysed by phosphoribosylaminoimidazolecarboxamide formyltransferase / IMP cyclohydrolase: purH.
  N6-Acetyl-LL-2,6-diaminoheptanedioate <=> N-Acetyl-L-2-amino-6-oxopimelate. N6-Acetyl-LL-2,6-diaminoheptanedioate + 2-Oxoglutarate <=> N-Acetyl-L-2-amino-6-oxopimelate + L-Glutamate (R04467, EC 2.6.1.-). Catalysed by aminotransferase: CT694_21570.
  2-Octaprenyl-6-methoxy-1,4-benzoquinone <=> 2-Octaprenyl-3-methyl-6-methoxy-1,4-benzoquinone. 2-Octaprenyl-6-methoxy-1,4-benzoquinone + S-Adenosyl-L-methionine <=> 2-Octaprenyl-3-methyl-6-methoxy-1,4-benzoquinone + S-Adenosyl-L-homocysteine (R04990). Catalysed by demethylmenaquinone methyltransferase / 2-methoxy-6-polyprenyl-1,4-benzoquinol methylase: CT694_08375.
  meso-2,3-Butanediol <=> (S)-Acetoin. meso-2,3-Butanediol + NAD+ <=> (S)-Acetoin + NADH + H+ (R10504, EC 1.1.1.-). Catalysed by (R,R)-butanediol dehydrogenase / meso-butanediol dehydrogenase / diacetyl reductase: CT694_03790.
  Links Sinigrin and Sinigrin-6-phosphate. Sinigrin + Protein N(pi)-phospho-L-histidine <=> Sinigrin-6-phosphate + Protein histidine (R13791, EC 2.7.1.-). Catalysed by beta-glucoside PTS system EIICBA component: CT694_05250.
  UDP-glucose <=> D-Glucose 1-phosphate. UTP + D-Glucose 1-phosphate <=> Diphosphate + UDP-glucose (R00289, EC 2.7.7.9). Catalysed by UTP--glucose-1-phosphate uridylyltransferase: galU (CT694_26315), galU (CT694_28330), galU (CT694_33770).
  Sucrose <=> D-Fructose. Sucrose + H2O <=> D-Fructose + D-Glucose (R00801, EC 3.2.1.20). Catalysed by alpha-glucosidase: CT694_02215.
  (S)-3-Methyl-2-oxopentanoic acid + Enzyme N6-(lipoyl)lysine <=> [Dihydrolipoyllysine-residue (2-methylpropanoyl)transferase] S-(2-methylbutanoyl)dihydrolipoyllysine + CO2 (R04225, EC 1.2.4.4). Catalysed by 2-oxoisovalerate dehydrogenase E1 component subunit alpha: CT694_22405; 2-oxoisovalerate dehydrogenase E1 component subunit beta: CT694_22400.
  Enzyme N6-(dihydrolipoyl)lysine + NAD+ <=> Enzyme N6-(lipoyl)lysine + NADH + H+ (R07618, EC 1.8.1.4). Catalysed by dihydrolipoyl dehydrogenase: lpdA.
  Sinigrin-6-phosphate + H2O <=> Allyl isothiocyanate + Sulfate + D-Glucose 6-phosphate (R13792, EC 3.2.1.86). Catalysed by 6-phospho-beta-glucosidase: CT694_05255, CT694_20250.

[Other genes on the map]
  CT694_29235: nitric oxide synthase [K00491; EC 1.14.14.47]
  CT694_20735: phosphate acyltransferase [K03621; EC 2.3.1.274]
  CT694_30410: monooxygenase [K10531; EC 1.14.13.195, 1.14.13.196]
  CT694_10815: acyl carrier protein [K24111]

[Modules complete in this genome]
  Lysine biosynthesis, DAP aminotransferase pathway, aspartate => lysine (M00527)
  Valine/isoleucine biosynthesis, pyruvate => valine / 2-oxobutanoate => isoleucine (M00019)
  Cysteine biosynthesis, serine => cysteine (M00021)
  Shikimate pathway, phosphoenolpyruvate + erythrose-4P => chorismate (M00022)
  Tryptophan biosynthesis, chorismate => tryptophan (M00023)
  Riboflavin biosynthesis, plants and bacteria, GTP => riboflavin/FMN/FAD (M00125)
  C10-C20 isoprenoid biosynthesis, bacteria (M00364)
  Histidine biosynthesis, PRPP => histidine (M00026)
  Glyoxylate cycle (M00012)
  Menaquinone biosynthesis, chorismate (+ polyprenyl-PP) => menaquinol (M00116)
  Pantothenate biosynthesis, valine/L-aspartate => pantothenate (M00119)
  Threonine biosynthesis, aspartate => homoserine => threonine (M00018)
  C5 isoprenoid biosynthesis, non-mevalonate pathway (M00096)
  Leucine biosynthesis, 2-oxoisovalerate => 2-oxoisocaproate (M00432)
  Siroheme biosynthesis, glutamyl-tRNA => siroheme (M00846)
  dTDP-L-Rha biosynthesis, Glc-1P => dTDP-L-Rha (M00793)
  Kanosamine biosynthesis, glucose-6P => kanosamine (M00877)
  Petrobactin biosynthesis, spermidine => petrobactin (M01060)

[Related pathways]
  Glycolysis / Gluconeogenesis; Citrate cycle (TCA cycle); Pentose phosphate pathway; Ascorbate and aldarate metabolism; Ubiquinone and other terpenoid-quinone biosynthesis; Arginine biosynthesis; Purine metabolism; Alanine, aspartate and glutamate metabolism; Glycine, serine and threonine metabolism; Monobactam biosynthesis; Cysteine and methionine metabolism; Valine, leucine and isoleucine degradation; Valine, leucine and isoleucine biosynthesis; Lysine biosynthesis; Penicillin and cephalosporin biosynthesis; Carbapenem biosynthesis; Histidine metabolism; Tryptophan metabolism; Phenylalanine, tyrosine and tryptophan biosynthesis; Novobiocin biosynthesis; Phosphonate and phosphinate metabolism; Cyanoamino acid metabolism; Starch and sucrose metabolism; Streptomycin biosynthesis; Polyketide sugar unit biosynthesis; Acarbose and validamycin biosynthesis; Glycerophospholipid metabolism; alpha-Linolenic acid metabolism; Glyoxylate and dicarboxylate metabolism; Butanoate metabolism; Riboflavin metabolism; Pantothenate and CoA biosynthesis; Porphyrin metabolism; Terpenoid backbone biosynthesis; Biosynthesis of various antibiotics; Biosynthesis of various plant secondary metabolites; Biosynthesis of siderophore group nonribosomal peptides
